Streptococcus infantarius subsp. infantarius ATCC BAA-102 (cgj-tang/MAMBO_MCMC_run): Histidine metabolism
Organism: Streptococcus infantarius subsp. infantarius
12 reactions and 13 genes.
The model file names no subsystems; reactions are grouped by the subsystem or pathway that their identifiers have in BiGG, VMH, KEGG or MetaCyc, so a group may be only a fragment of its pathway.

1. histidinol-phosphatase (HISTP), EC 3.1.3.15
   H2O + L-Histidinol phosphate → L-Histidinol + phosphate  (cytosol)
   Genes: 471872.6.peg.1242 [g278]

2. histidinol dehydrogenase (HISTD), EC 1.1.1.23
   H2O + L-Histidinol + 2 NAD+ → 3 H+ + L-histidine + 2 NADH  (cytosol)
   Genes: 471872.6.peg.1487 [g276]

3. L-histidinol:NAD+ oxidoreductase (HISTDOX)
   L-Histidinol + NAD+ ⇌ H+ + L-Histidinal + NADH  (cytosol)
   Genes: 0000000.0.peg.1487 [g277]

4. L-histidinal:NAD+ oxidoreductase (HISTLOX)
   H2O + L-Histidinal + NAD+ → 2 H+ + L-histidine + NADH  (cytosol)
   Genes: 0000000.0.peg.1487 [g277]

5. iad[c] amidohydrolase (INHINDH), EC 3.5.1.4
   H2O + Indole-3-acetamide → indole-3-acetate + Ammonium  (cytosol)
   Genes: 0000000.0.peg.1175 [g79]

6. phosphoribosylpyrophosphate synthetase (PRPPS), EC 2.7.6.1
   ATP + alpha-D-Ribose 5-phosphate ⇌ AMP + H+ + 5-Phospho-alpha-D-ribose 1-diphosphate  (cytosol)
   Genes: 0000000.0.peg.324 [g421] or 0000000.0.peg.968 [g422]

7. ATP phosphoribosyltransferase (ATPPRT), EC 2.4.2.17
   ATP + 5-Phospho-alpha-D-ribose 1-diphosphate → Diphosphate + 1-(5-Phosphoribosyl)-ATP  (cytosol)
   Genes: 471872.6.peg.1488 [g110] and 471872.6.peg.1489 [g111]

8. phosphoribosyl-ATP pyrophosphatase (PRATPP), EC 3.6.1.31
   H2O + 1-(5-Phosphoribosyl)-ATP → H+ + Diphosphate + 1-(5-Phosphoribosyl)-AMP  (cytosol)
   Genes: 0000000.0.peg.1481 [g416]

9. phosphoribosyl-AMP cyclohydrolase (PRAMPC), EC 3.5.4.19
   H2O + 1-(5-Phosphoribosyl)-AMP → 1-(5-Phosphoribosyl)-5-[(5-phosphoribosylamino)methylideneamino]imidazole-4-carboxamide  (cytosol)
   Genes: 0000000.0.peg.1481 [g416]

10. 1-(5-phosphoribosyl)-5-[(5-phosphoribosylamino)methylideneamino)imidazole-4-carboxamide isomerase (PRMICI), EC 5.3.1.16
   1-(5-Phosphoribosyl)-5-[(5-phosphoribosylamino)methylideneamino]imidazole-4-carboxamide ⇌ 5-[(5-phospho-1-deoxyribulos-1-ylamino)methylideneamino]-1-(5-phosphoribosyl)imidazole-4-carboxamide  (cytosol)
   Genes: 0000000.0.peg.1483 [g419]

11. Imidazole-glycerol-3-phosphate synthase (IG3PS), EC 2.4.2.-
   L-glutamine + 5-[(5-phospho-1-deoxyribulos-1-ylamino)methylideneamino]-1-(5-phosphoribosyl)imidazole-4-carboxamide → 5-Amino-1-(5-Phospho-D-ribosyl)imidazole-4-carboxamide + D-erythro-1-(Imidazol-4-yl)glycerol 3-phosphate + L-glutamate(1-) + H+  (cytosol)
   Genes: 471872.6.peg.1010 [g259] or 471872.6.peg.1484 [g288]

12. imidazoleglycerol-phosphate dehydratase (IGPDH), EC 4.2.1.19
   D-erythro-1-(Imidazol-4-yl)glycerol 3-phosphate → H2O + 3-(Imidazol-4-yl)-2-oxopropyl phosphate  (cytosol)
   Genes: 471872.6.peg.1485 [g289]